Tyrosine, Tryptophan, and Phenylalanine Metabolism in Wolbachia endosymbiont strain TRS of Brugia malayi
Subsystem of EMBL GEMs Wolbachia endosymbiont strain TRS of Brugia malayi, a genome-scale metabolic model of Wolbachia endosymbiont strain TRS of Brugia malayi. It holds 6 reactions and 2 genes.
The model file names no subsystems; reactions are grouped by the subsystem or pathway that their identifiers have in BiGG, VMH, KEGG or MetaCyc, so a group may be only a fragment of its pathway.

1. Phenylalanine transaminase, EC 2.6.1.9
   2-Oxoglutarate + L-Phenylalanine ⇌ L-Glutamate + Phenylpyruvate  (cytosol)
   Genes: WP_011256204.1

2. Tyrosine transaminase, EC 2.6.1.1, 2.6.1.5, 2.6.1.57
   2-Oxoglutarate + L-Tyrosine ⇌ 3-(4-Hydroxyphenyl)pyruvate + L-Glutamate  (cytosol)
   Genes: WP_011256204.1

3. Indolepyruvate ferredoxin oxidoreductase (hydroxyphenylpyvurate)
   3-(4-Hydroxyphenyl)pyruvate + Coenzyme A + Ferredoxin (oxidized form 4:2) ⇌ CO2 + H+ + 4 Hydroxyphenylacetyl CoA C29H42N7O18P3S + Ferredoxin (reduced form 4:2)  (cytosol)

4. Quinate dehydrogenase, EC 1.1.1.282
   Nicotinamide adenine dinucleotide + Quinate ⇌ 3-Dehydroquinate + 2 H+ + Nicotinamide adenine dinucleotide - reduced  (cytosol)

5. 3-dehydroquinate dehydratase, irreversible, EC 4.2.1.10
   3-Dehydroquinate → 3-Dehydroshikimate + H2O  (cytosol)
   Genes: WP_011256320.1

6. Shikimate dehydrogenase, EC 1.1.1.282
   3-Dehydroshikimate + H+ + Nicotinamide adenine dinucleotide phosphate - reduced ⇌ Nicotinamide adenine dinucleotide phosphate + Shikimate  (cytosol)

Genes: WP_011256320.1, WP_011256204.1